tRNA charging in an organism or community that the file does not name
Subsystem of filtered-Reactions.tbl (DriesClose/Validation-PaRMMoSaHN), a genome-scale metabolic model of an organism or community that the file does not name. It holds 20 reactions and 24 genes.

1. L-Tyrosine:tRNA(Tyr) ligase (AMP-forming), EC 6.1.1.1
   ATP + L-Tyrosine + tRNA(Tyr) ⇌ PPi + H+ + AMP + L-Tyrosyl-tRNA(Tyr)  (cytosol)
   Genes: HFBJIN_23425

2. L-Alanine:tRNA(Ala) ligase (AMP-forming), EC 6.1.1.7
   ATP + L-Alanine + tRNA(Ala) ⇌ PPi + H+ + AMP + L-Alanyl-tRNA  (cytosol)
   Genes: HFBJIN_06240

3. L-Arginine:tRNA(Arg) ligase (AMP-forming), EC 6.1.1.19
   ATP + L-Arginine + tRNA(Arg) ⇌ PPi + H+ + AMP + L-Arginyl-tRNA  (cytosol)
   Genes: HFBJIN_05535

4. L-Asparagine:tRNA(Asn) ligase (AMP-forming), EC 6.1.1.22
   ATP + L-Asparagine + tRNA(Asn) ⇌ PPi + H+ + AMP + Asn-tRNA(Asn)  (cytosol)
   Genes: HFBJIN_11055

5. L-Cysteine:tRNA(Cys) ligase (AMP-forming), EC 6.1.1.16
   ATP + L-Cysteine + tRNA(Cys) ⇌ PPi + H+ + AMP + L-Cysteinyl-tRNA(Cys)  (cytosol)
   Genes: HFBJIN_00815

6. L-Glutamine:tRNA(Gln) ligase (AMP-forming), EC 6.1.1.18
   ATP + L-Glutamine + tRNA(Gln) ⇌ PPi + H+ + AMP + Gln-tRNA(Gln)  (cytosol)
   Genes: HFBJIN_07710

7. Glycine:tRNA(Gly) ligase (AMP-forming), EC 6.1.1.14
   ATP + Glycine + tRNA(Gly) → PPi + H+ + AMP + Glycyl-tRNA(Gly)  (cytosol)
   Genes: HFBJIN_00655

8. L-Histidine:tRNA(His) ligase (AMP-forming), EC 6.1.1.21
   ATP + L-Histidine + tRNA(His) ⇌ PPi + H+ + AMP + L-Histidyl-tRNA(His)  (cytosol)
   Genes: HFBJIN_08365 or HFBJIN_16050

9. L-Isoleucine:tRNA(Ile) ligase (AMP-forming), EC 6.1.1.5
   ATP + L-Isoleucine + tRNA(Ile) → PPi + H+ + AMP + L-Isoleucyl-tRNA(Ile)  (cytosol)
   Genes: HFBJIN_00270 or HFBJIN_09210

10. L-Leucine:tRNA(Leu) ligase (AMP-forming), EC 6.1.1.4
   ATP + L-Leucine + tRNA(Leu) ⇌ PPi + H+ + AMP + L-Leucyl-tRNA  (cytosol)
   Genes: HFBJIN_23280

11. L-Methionine:tRNAMet ligase (AMP-forming), EC 6.1.1.10
   ATP + L-Methionine + tRNA(Met) ⇌ PPi + H+ + AMP + L-Methionyl-tRNA  (cytosol)
   Genes: HFBJIN_00315

12. L-Phenylalanine:tRNA(Ala) ligase (AMP-forming), EC 6.1.1.20
   ATP + L-Phenylalanine + tRNA(Phe) ⇌ PPi + H+ + AMP + L-Phenylalanyl-tRNA(Phe)  (cytosol)
   Genes: HFBJIN_08515 and HFBJIN_08520

13. L-Proline:tRNA(Pro) ligase (AMP-forming), EC 6.1.1.15
   ATP + L-Proline + tRNA(Pro) ⇌ PPi + 2 H+ + AMP + L-Prolyl-tRNA(Pro)  (cytosol)
   Genes: HFBJIN_00810

14. L-Serine:tRNA(Ser) ligase (AMP-forming), EC 6.1.1.11
   ATP + L-Serine + tRNA(Ser) ⇌ PPi + 2 H+ + AMP + L-Seryl-tRNA(Ser)  (cytosol)
   Genes: HFBJIN_07720

15. L-Threonine:tRNA(Thr) ligase (AMP-forming), EC 6.1.1.3
   ATP + L-Threonine + tRNA(Thr) ⇌ PPi + 2 H+ + AMP + L-Threonyl-tRNA(Thr)  (cytosol)
   Genes: HFBJIN_01475 or HFBJIN_16705

16. L-Tryptophan -tRNA(Trp) ligase (AMP-forming), EC 6.1.1.2
   ATP + L-Tryptophan + tRNA(Trp) → PPi + H+ + AMP + L-Tryptophanyl-tRNA(Trp)  (cytosol)
   Genes: HFBJIN_04450

17. L-Valine:tRNAVal ligase (AMP-forming), EC 6.1.1.9
   ATP + L-Valine + tRNA(Val) ⇌ PPi + H+ + AMP + L-Valyl-tRNA(Val)  (cytosol)
   Genes: HFBJIN_00270 or HFBJIN_09210

18. L-Aspartate:tRNA(Asp) ligase (AMP-forming), EC 6.1.1.23
   ATP + L-Aspartate + tRNA(Asp) ⇌ PPi + H+ + AMP + L-Aspartyl-tRNA(Asp)  (cytosol)
   Genes: HFBJIN_08370 or HFBJIN_11055

19. L-Glutamate:tRNA(Glu) ligase (AMP-forming), EC 6.1.1.17
   ATP + L-Glutamate + tRNA-Glu → PPi + H+ + AMP + L-Glutamyl-tRNA-Glu  (cytosol)
   Genes: HFBJIN_07700

20. Lysyl-tRNA synthetase, EC 6.1.1.6
   ATP + L-Lysine + tRNA(Lys) ⇌ PPi + H+ + AMP + L-Lysine-tRNA (Lys)  (cytosol)
   Genes: HFBJIN_00630 or HFBJIN_18425